Solanum_tuberosum_SEED_model (dengxiao01/model_contorl): Reactions with no subsystem
Organism: Solanum tuberosum
59 reactions and 31 genes.

1. EX_cpd02701_b
   S-Adenosyl-4-methylthio-2-oxobutanoate ⇌  (mitochondria_0)

2. EX_cpd11416_b
   Biomass ⇌  (cytosol_0)

3. EX_cpd00205_b
   K+ ⇌  (extracellular_0)

4. EX_cpd00048_b
   Sulfate ⇌  (extracellular_0)

5. EX_cpd00001_b
   H2O ⇌  (extracellular_0)

6. EX_cpd00011_b
   CO2 ⇌  (extracellular_0)

7. EX_cpd00007_b
   O2 ⇌  (extracellular_0)

8. EX_cpd00073_b
   Urea ⇌  (extracellular_0)

9. EX_cpd00067_b
   H+ ⇌  (extracellular_0)

10. EX_cpd00099_b
   Cl- ⇌  (extracellular_0)

11. EX_cpd00075_b
   Nitrite ⇌  (extracellular_0)

12. EX_cpd00209_b
   Nitrate ⇌  (extracellular_0)

13. EX_cpd00009_b
   Phosphate ⇌  (extracellular_0)

14. EX_cpd00076_b
   Sucrose ⇌  (extracellular_0)

15. EX_cpd00013_b
   NH3 ⇌  (extracellular_0)

16. EX_cpd00204_b
   CO ⇌  (extracellular_0)

17. EX_cpd11632_b
   hn ⇌  (extracellular_0)

18. L-Methionine:glyoxylate aminotransferase (rxn00454_c0), EC 2.6.1.73
   Glyoxalate + L-Methionine ⇌ Glycine + 4-methylthio 2-oxobutyrate  (cytosol_0)
   Genes: unknown gene

19. Plant Leaf Core auto biomass (bio1)
   30 H2O [cytosol_0] + 30.027 ATP [cytosol_0] + 0.0003 NAD [cytosol_0] + 0.00015 NADH [cytosol_0] + 0.0001 NADPH [cytosol_0] + 0.00013 NADP [cytosol_0] + 0.000136 CoA [cytosol_0] + 0.0001 FAD [cytosol_0] + 0.0001 Pyridoxal phosphate [cytosol_0] + 0.000543 S-Adenosyl-L-methionine [cytosol_0] + 0.13 L-Glutamate [cytosol_0] + 0.0757 Oxaloacetate [cytosol_0] + 0.15 Glycine [cytosol_0] + 0.161 L-Alanine [cytosol_0] + 0.026 GTP [cytosol_0] + 0.096 L-Lysine [cytosol_0] + 0.098 L-Aspartate [cytosol_0] + 0.0001 FMN [cytosol_0] + 0.11 L-Arginine [cytosol_0] + 0.026 CTP [cytosol_0] + 0.071 L-Glutamine [cytosol_0] + 0.1 L-Serine [cytosol_0] + 0.0001 TPP [cytosol_0] + 0.049 L-Methionine [cytosol_0] + 0.027 UTP [cytosol_0] + 0.024 L-Tryptophan [cytosol_0] + 0.074 L-Phenylalanine [cytosol_0] + 0.049 L-Tyrosine [cytosol_0] + 0.13 Glycerol-3-phosphate [cytosol_0] + 0.029 L-Cysteine [cytosol_0] + 0.0001 Tetrahydrofolate [cytosol_0] + 0.21 Cl- [cytosol_0] + 0.0001 BIOT [cytosol_0] + 0.172 L-Leucine [cytosol_0] + 0.03 dATP [cytosol_0] + 0.038 L-Histidine [cytosol_0] + 0.0001 5-10-Methylenetetrahydrofolate [cytosol_0] + 0.096 L-Proline [cytosol_0] + 0.037 L-Malate [cytosol_0] + 0.056 L-Asparagine [cytosol_0] + 0.013 Citrate [cytosol_0] + 0.127 L-Valine [cytosol_0] + 0.039 L-Lactate [cytosol_0] + 0.096 L-Threonine [cytosol_0] + 0.766 UDP-xylose [cytosol_0] + 0.0001 10-Formyltetrahydrofolate [cytosol_0] + 0.307 K+ [cytosol_0] + 0.329 Palmitate [cytosol_0] + 0.026 dGTP [cytosol_0] + 0.083 L-Isoleucine [cytosol_0] + 0.086 cis-Aconitate [cytosol_0] + 0.0001 5-Methyltetrahydrofolate [cytosol_0] + 0.0001 5-10-Methenyltetrahydrofolate [cytosol_0] + 0.026 dCTP [cytosol_0] + 0.03 TTP [cytosol_0] + 0.015 Oleate [cytosol_0] + 0.55 4-Coumarate [cytosol_0] + 0.001 Phosphopantetheine [cytosol_0] + 0.076 Ferulate [cytosol_0] + 0.011 ocdca [cytosol_0] + 0.0001 5-Formyltetrahydrofolate [cytosol_0] + 0.000975 Phytonadiol [stroma_0] + 0.0377 beta-D-Ribofuranose [cytosol_0] + 0.000155 Plastoquinol-9 [cytosol_0] + 1.59 ALPHA-D-GLUCOSE [cytosol_0] + 0.0001 2,3-dimethoxy-5-methyl-6-[(2E,6E,10E,14E,18E,22E,26E,30E)-3,7,11,15,19,23,27,31,35-nonamethylhexatriaconta-2,6,10,14,18,22,26,30,34-nonaen-1-yl]benzene-1,4-diol [cytosol_0] + 0.2271 FRUCTOSE [cytosol_0] → 30 ADP [cytosol_0] + 30 Phosphate [cytosol_0] + 0.218 PPi [cytosol_0] + 0.766 UDP [cytosol_0] + 30 H+ [cytosol_0] + Biomass [cytosol_0]

20. Plant Leaf auto biomass (bio2)
   30 H2O [cytosol_0] + 30.027 ATP [cytosol_0] + 0.0003 NAD [cytosol_0] + 0.00015 NADH [cytosol_0] + 0.0001 NADPH [cytosol_0] + 0.00013 NADP [cytosol_0] + 0.000136 CoA [cytosol_0] + 0.0001 FAD [cytosol_0] + 0.0001 Pyridoxal phosphate [cytosol_0] + 0.000543 S-Adenosyl-L-methionine [cytosol_0] + 0.13 L-Glutamate [cytosol_0] + 0.0757 Oxaloacetate [cytosol_0] + 0.15 Glycine [cytosol_0] + 0.161 L-Alanine [cytosol_0] + 0.026 GTP [cytosol_0] + 0.096 L-Lysine [cytosol_0] + 0.098 L-Aspartate [cytosol_0] + 0.0001 FMN [cytosol_0] + 0.11 L-Arginine [cytosol_0] + 0.026 CTP [cytosol_0] + 0.071 L-Glutamine [cytosol_0] + 0.1 L-Serine [cytosol_0] + 0.0001 TPP [cytosol_0] + 0.0066 L-Ascorbate [cytosol_0] + 0.049 L-Methionine [cytosol_0] + 0.027 UTP [cytosol_0] + 0.024 L-Tryptophan [cytosol_0] + 0.074 L-Phenylalanine [cytosol_0] + 0.049 L-Tyrosine [cytosol_0] + 0.13 Glycerol-3-phosphate [cytosol_0] + 0.029 L-Cysteine [cytosol_0] + 0.0001 Tetrahydrofolate [cytosol_0] + 0.21 Cl- [cytosol_0] + 0.0001 BIOT [cytosol_0] + 0.172 L-Leucine [cytosol_0] + 0.03 dATP [cytosol_0] + 0.038 L-Histidine [cytosol_0] + 0.0001 5-10-Methylenetetrahydrofolate [cytosol_0] + 0.096 L-Proline [cytosol_0] + 0.037 L-Malate [cytosol_0] + 0.056 L-Asparagine [cytosol_0] + 0.013 Citrate [cytosol_0] + 0.127 L-Valine [cytosol_0] + 0.039 L-Lactate [cytosol_0] + 0.096 L-Threonine [cytosol_0] + 0.766 UDP-xylose [cytosol_0] + 0.0001 10-Formyltetrahydrofolate [cytosol_0] + 0.307 K+ [cytosol_0] + 0.329 Palmitate [cytosol_0] + 0.026 dGTP [cytosol_0] + 0.083 L-Isoleucine [cytosol_0] + 0.086 cis-Aconitate [cytosol_0] + 0.0001 5-Methyltetrahydrofolate [cytosol_0] + 0.0001 5-10-Methenyltetrahydrofolate [cytosol_0] + 0.026 dCTP [cytosol_0] + 0.03 TTP [cytosol_0] + 0.015 Oleate [cytosol_0] + 0.55 4-Coumarate [cytosol_0] + 0.001 Phosphopantetheine [cytosol_0] + 0.076 Ferulate [cytosol_0] + 0.011 ocdca [cytosol_0] + 0.0026 beta-Carotene [cytosol_0] + 0.00033 Vitamin E [cytosol_0] + 0.0001 5-Formyltetrahydrofolate [cytosol_0] + 0.000975 Phytonadiol [stroma_0] + 0.0377 beta-D-Ribofuranose [cytosol_0] + 0.000155 Plastoquinol-9 [cytosol_0] + 1.59 ALPHA-D-GLUCOSE [cytosol_0] + 0.0001 2,3-dimethoxy-5-methyl-6-[(2E,6E,10E,14E,18E,22E,26E,30E)-3,7,11,15,19,23,27,31,35-nonamethylhexatriaconta-2,6,10,14,18,22,26,30,34-nonaen-1-yl]benzene-1,4-diol [cytosol_0] + 0.2271 FRUCTOSE [cytosol_0] → 30 ADP [cytosol_0] + 30 Phosphate [cytosol_0] + 0.218 PPi [cytosol_0] + 0.766 UDP [cytosol_0] + 30 H+ [cytosol_0] + Biomass [cytosol_0]

21. R15-RXN (rxn37695_c0), EC 2.6.1.88
   Pyruvate + L-Methionine ⇌ L-Alanine + 4-methylthio 2-oxobutyrate  (cytosol_0)
   Genes: unknown gene

22. UDPglucose:pyridoxine 5'-O-beta-D-glucosyltransferase (rxn01399_c0), EC 2.4.1.160
   UDP-glucose + Pyridoxol ⇌ UDP + 5'-O-beta-D-Glucosylpyridoxine  (cytosol_0)
   Genes: unknown gene

23. PPTT (rxn03892_d0), EC 2.5.1.-, 2.5.1.33
   Isopentenyldiphosphate + pendp → PPi + H+ + all-trans-Hexaprenyl diphosphate  (stroma_0)
   Genes: PGSC0003DMT400018242

24. trans-hexaprenyltranstransferase (rxn03891_d0), EC 2.5.1.-, 2.5.1.30
   Isopentenyldiphosphate + all-trans-Hexaprenyl diphosphate → PPi + H+ + all-trans-Heptaprenyl diphosphate  (stroma_0)
   Genes: PGSC0003DMT400018242

25. OPPSYN-RXN (rxn31768_d0), EC 2.5.1.-
   Isopentenyldiphosphate + all-trans-Heptaprenyl diphosphate → PPi + H+ + (2E,6E,10E,14E,18E,22E,26E)-3,7,11,15,19,23,27,31-octamethyldotriaconta-2,6,10,14,18,22,26,30-octaen-1-yl diphosphate  (stroma_0)
   Genes: PGSC0003DMT400018242

26. (E)-octaprenyl-diphosphate:isopentenyl-diphosphate (rxn37610_d0), EC 2.5.1.-, 2.5.1.84, 2.5.1.85
   Isopentenyldiphosphate + (2E,6E,10E,14E,18E,22E,26E)-3,7,11,15,19,23,27,31-octamethyldotriaconta-2,6,10,14,18,22,26,30-octaen-1-yl diphosphate → PPi + H+ + Solanesyl diphosphate  (stroma_0)
   Genes: PGSC0003DMT400018242

27. (E)-nonaprenyl-diphosphate:isopentenyl-diphosphatenonaprenyltranstransferase (rxn14012_d0), EC 2.5.1.-
   Isopentenyldiphosphate + Solanesyl diphosphate → PPi + H+ + all trans Decaprenyl diphosphate  (stroma_0)
   Genes: PGSC0003DMT400018242

28. PPTT (rxn03892_m0), EC 2.5.1.-, 2.5.1.33
   Isopentenyldiphosphate + pendp → PPi + H+ + all-trans-Hexaprenyl diphosphate  (mitochondria_0)
   Genes: PGSC0003DMT400018242

29. trans-hexaprenyltranstransferase (rxn03891_m0), EC 2.5.1.-, 2.5.1.30
   Isopentenyldiphosphate + all-trans-Hexaprenyl diphosphate → PPi + H+ + all-trans-Heptaprenyl diphosphate  (mitochondria_0)
   Genes: PGSC0003DMT400018242

30. OPPSYN-RXN (rxn31768_m0), EC 2.5.1.-
   Isopentenyldiphosphate + all-trans-Heptaprenyl diphosphate → PPi + H+ + (2E,6E,10E,14E,18E,22E,26E)-3,7,11,15,19,23,27,31-octamethyldotriaconta-2,6,10,14,18,22,26,30-octaen-1-yl diphosphate  (mitochondria_0)
   Genes: PGSC0003DMT400018242

31. (E)-octaprenyl-diphosphate:isopentenyl-diphosphate (rxn37610_m0), EC 2.5.1.-, 2.5.1.84, 2.5.1.85
   Isopentenyldiphosphate + (2E,6E,10E,14E,18E,22E,26E)-3,7,11,15,19,23,27,31-octamethyldotriaconta-2,6,10,14,18,22,26,30-octaen-1-yl diphosphate → PPi + H+ + Solanesyl diphosphate  (mitochondria_0)
   Genes: PGSC0003DMT400018242

32. (E)-nonaprenyl-diphosphate:isopentenyl-diphosphatenonaprenyltranstransferase (rxn14012_m0), EC 2.5.1.-
   Isopentenyldiphosphate + Solanesyl diphosphate → PPi + H+ + all trans Decaprenyl diphosphate  (mitochondria_0)
   Genes: PGSC0003DMT400018242

33. PPTT (rxn03892_r0), EC 2.5.1.-, 2.5.1.33
   Isopentenyldiphosphate + pendp → PPi + H+ + all-trans-Hexaprenyl diphosphate  (endoplasmic_Reticulum_0)
   Genes: PGSC0003DMT400018242

34. trans-hexaprenyltranstransferase (rxn03891_r0), EC 2.5.1.-, 2.5.1.30
   Isopentenyldiphosphate + all-trans-Hexaprenyl diphosphate → PPi + H+ + all-trans-Heptaprenyl diphosphate  (endoplasmic_Reticulum_0)
   Genes: PGSC0003DMT400018242

35. OPPSYN-RXN (rxn31768_r0), EC 2.5.1.-
   Isopentenyldiphosphate + all-trans-Heptaprenyl diphosphate → PPi + H+ + (2E,6E,10E,14E,18E,22E,26E)-3,7,11,15,19,23,27,31-octamethyldotriaconta-2,6,10,14,18,22,26,30-octaen-1-yl diphosphate  (endoplasmic_Reticulum_0)
   Genes: PGSC0003DMT400018242

36. (E)-octaprenyl-diphosphate:isopentenyl-diphosphate (rxn37610_r0), EC 2.5.1.-, 2.5.1.84, 2.5.1.85
   Isopentenyldiphosphate + (2E,6E,10E,14E,18E,22E,26E)-3,7,11,15,19,23,27,31-octamethyldotriaconta-2,6,10,14,18,22,26,30-octaen-1-yl diphosphate → PPi + H+ + Solanesyl diphosphate  (endoplasmic_Reticulum_0)
   Genes: PGSC0003DMT400018242

37. (E)-nonaprenyl-diphosphate:isopentenyl-diphosphatenonaprenyltranstransferase (rxn14012_r0), EC 2.5.1.-
   Isopentenyldiphosphate + Solanesyl diphosphate → PPi + H+ + all trans Decaprenyl diphosphate  (endoplasmic_Reticulum_0)
   Genes: PGSC0003DMT400018242

38. Hypothetical enzyme (rxn13149_c0)
   2 H2O + 2 H+ + 3 Malonyl-CoA → 2 O2 + 2 CoA + 2 CO2 + Pimeloyl-CoA  (cytosol_0)
   Genes: unknown gene

39. 15-tetracosenoate-CoA ligase (rxn19246_d0), EC 6.2.1.3
   ATP + CoA + Nervonic acid → PPi + AMP + Nervonoyl-CoA  (stroma_0)
   Genes: PGSC0003DMT400023374 or PGSC0003DMT400002337 or PGSC0003DMT400064817 or PGSC0003DMT400000613 or PGSC0003DMT400000868

40. 15-tetracosenoate-CoA ligase (rxn19246_r0), EC 6.2.1.3
   ATP + CoA + Nervonic acid → PPi + AMP + Nervonoyl-CoA  (endoplasmic_Reticulum_0)
   Genes: PGSC0003DMT400023374 or PGSC0003DMT400002337 or PGSC0003DMT400064817 or PGSC0003DMT400000613 or PGSC0003DMT400000868

41. 15-tetracosenoate-CoA ligase (rxn19246_x0), EC 6.2.1.3
   ATP + CoA + Nervonic acid → PPi + AMP + Nervonoyl-CoA  (peroxisome_0)
   Genes: PGSC0003DMT400023374 or PGSC0003DMT400002337 or PGSC0003DMT400064817 or PGSC0003DMT400000613 or PGSC0003DMT400000868

42. PROLINE MULTIc (rxn20617_c0)
   ATP + NADPH + L-Glutamate + H+ ⇌ NADP + ADP + Phosphate + L-Glutamate5-semialdehyde  (cytosol_0)
   Genes: PGSC0003DMT400068829 or PGSC0003DMT400068827

43. PROLINE MULTIc d0 (rxn20617_d0)
   ATP + NADPH + L-Glutamate + H+ ⇌ NADP + ADP + Phosphate + L-Glutamate5-semialdehyde  (stroma_0)
   Genes: PGSC0003DMT400068829 or PGSC0003DMT400068827

44. 2-(alpha-hydroxyethyl)-TPP:[dihydrolipoyllysine-residue acetyltransferase]-lipoyllysine acetyltransferase (rxn22957_d0), EC 1.2.4.1
   2-Hydroxyethyl-ThPP + Pyruvate-dehydrogenase-lipoate → TPP + Pyruvate-dehydrogenase-acetylDHlipoyl  (stroma_0)
   Genes: (PGSC0003DMT400007571 or PGSC0003DMT400035288 or PGSC0003DMT400058223) or (PGSC0003DMT400080554 or PGSC0003DMT400069263 or PGSC0003DMT400065364 or PGSC0003DMT400019358)

45. 2-(alpha-hydroxyethyl)-TPP:[dihydrolipoyllysine-residue acetyltransferase]-lipoyllysine acetyltransferase (rxn22957_m0), EC 1.2.4.1
   2-Hydroxyethyl-ThPP + Pyruvate-dehydrogenase-lipoate → TPP + Pyruvate-dehydrogenase-acetylDHlipoyl  (mitochondria_0)
   Genes: (PGSC0003DMT400007571 or PGSC0003DMT400035288 or PGSC0003DMT400058223) or (PGSC0003DMT400080554 or PGSC0003DMT400069263 or PGSC0003DMT400065364 or PGSC0003DMT400019358)

46. UDP-glucose:4-aminobenzoate acylglucosyltransferase (rxn24131_c0)
   UDP-glucose + H+ + ABEE ⇌ UDP + p-PAPA-Glc  (cytosol_0)
   Genes: unknown gene

47. RXN-7614 (rxn24330_d0), EC 6.2.1.26
   ATP + CoA + Succinylbenzoate ⇌ ADP + Phosphate + Succinylbenzoyl-CoA  (stroma_0)
   Genes: unknown gene

48. RXN-7614 (rxn24330_x0), EC 6.2.1.26
   ATP + CoA + Succinylbenzoate ⇌ ADP + Phosphate + Succinylbenzoyl-CoA  (peroxisome_0)
   Genes: unknown gene

49. plastocyanin ferredoxin oxidoreductase light dependent d0 (rxn26754_d0), EC 1.97.1.12
   hn + Oxidized-ferredoxins + Plastocyanin-Reduced → Oxidized-Plastocyanins + Reduced-ferredoxins  (stroma_0)
   Genes: PGSC0003DMT400030843 or PGSC0003DMT400056635 or PGSC0003DMT400057281 or PGSC0003DMT400015075 or PGSC0003DMT400029398 or (PGSC0003DMT400019583 or PGSC0003DMT400006768 or PGSC0003DMT400042546) or PGSC0003DMT400052829 or (PGSC0003DMT400071155 or PGSC0003DMT400071154)

50. ATPReduct (rxn39245_c0)
   ATP + 2 H+ + Red-Thioredoxin → H2O + dATP + Ox-Thioredoxin  (cytosol_0)
   Genes: (PGSC0003DMT400060658 or PGSC0003DMT400050716) or PGSC0003DMT400052217

51. GTPReduct (rxn39246_c0)
   GTP + 2 H+ + Red-Thioredoxin → H2O + dGTP + Ox-Thioredoxin  (cytosol_0)
   Genes: (PGSC0003DMT400060658 or PGSC0003DMT400050716) or PGSC0003DMT400052217

52. CTPReduct (rxn39247_c0)
   CTP + 2 H+ + Red-Thioredoxin → H2O + dCTP + Ox-Thioredoxin  (cytosol_0)
   Genes: (PGSC0003DMT400060658 or PGSC0003DMT400050716) or PGSC0003DMT400052217

53. UTPReduct (rxn39248_c0)
   UTP + 2 H+ + Red-Thioredoxin → H2O + dUTP + Ox-Thioredoxin  (cytosol_0)
   Genes: (PGSC0003DMT400060658 or PGSC0003DMT400050716) or PGSC0003DMT400052217

54. 5 deoxyribose 1 phosphate isomerase (rxn39251_c0)
   H+ + 5-Deoxyribose-1-phosphate ⇌ 5 deoxy D ribulose 1 phosphate  (cytosol_0)
   Genes: unknown gene

55. 5 deoxyribulose 1 phosphate aldolase (rxn39252_c0)
   5 deoxy D ribulose 1 phosphate ⇌ 2 H+ + Acetaldehyde + Glycerone-phosphate  (cytosol_0)
   Genes: unknown gene

56. RXN-6884 (rxn24210_c0), EC 1.-.-.-
   O2 + 4 H+ + Reduced Ferroproteins → 2 H2O + Oxidized Ferroproteins  (cytosol_0)
   Genes: PGSC0003DMT400047562 or PGSC0003DMT400032705

57. RXN-6883 (rxn37784_c0)
   Ubiquinol-8 + Oxidized Ferroproteins ⇌ 2 H+ + Ubiquinone-8 + Reduced Ferroproteins  (cytosol_0)
   Genes: PGSC0003DMT400047562 or PGSC0003DMT400032705

58. RXN-6884 (rxn24210_m0), EC 1.-.-.-
   O2 + 4 H+ + Reduced Ferroproteins m0 → 2 H2O + Oxidized Ferroproteins m0  (mitochondria_0)
   Genes: PGSC0003DMT400047562 or PGSC0003DMT400032705

59. RXN-6883 (rxn37784_m0)
   Ubiquinol-8 + Oxidized Ferroproteins m0 ⇌ 2 H+ + Ubiquinone-8 + Reduced Ferroproteins m0  (mitochondria_0)
   Genes: PGSC0003DMT400047562 or PGSC0003DMT400032705

Genes: PGSC0003DMT400018242, PGSC0003DMT400023374, PGSC0003DMT400002337, PGSC0003DMT400064817, PGSC0003DMT400000613, PGSC0003DMT400000868, PGSC0003DMT400068829, PGSC0003DMT400068827, PGSC0003DMT400007571, PGSC0003DMT400035288, PGSC0003DMT400058223, PGSC0003DMT400080554, PGSC0003DMT400069263, PGSC0003DMT400065364, PGSC0003DMT400019358, PGSC0003DMT400047562, PGSC0003DMT400032705, PGSC0003DMT400030843, PGSC0003DMT400056635, PGSC0003DMT400057281, PGSC0003DMT400015075, PGSC0003DMT400029398, PGSC0003DMT400019583, PGSC0003DMT400006768, PGSC0003DMT400042546, PGSC0003DMT400052829, PGSC0003DMT400071155, PGSC0003DMT400071154, PGSC0003DMT400060658, PGSC0003DMT400050716, PGSC0003DMT400052217